One subsystem of model_acaldus2 (ruirnunes/MicrobialCommunity), a genome-scale metabolic model of an organism or community that the file does not name: 65 reactions.

Boundary reactions, extracellular, both ways: 5,6,7,8-Tetrahydromethanopterin; Hydrogen; 5,10-Methylenetetrahydromethanopterin; ADP; L-Aspartate; H2O; CO2; Sulfate; Oxygen; 10-Formyltetrahydrofolate; 5,10-Methylenetetrahydrofolate; Folinic acid; 5-Methyltetrahydrofolate; Pyridoxine phosphate; Adenine; Nicotinate; Riboflavin; Sulfur; alpha-D-Glucose; Hypoxanthine; Dihydrofolate; D-Glutamate; Fe2+; Orthophosphate; Ammonia; Hydrogen sulfide; Folate; L-Glutamate; Guanine; Tetrahydrofolate; Nicotinamide; Thiosulfate.
Boundary reactions, extracellular, leaves the system: Tetrathionate; Fe3+; Undecaprenyl-diphospho-N-acetylmuramoyl-(N-acetylglucosamine)-L-alanyl-D-glutamyl-meso-2,6-diaminopimeloyl-D-alanyl-D-alanine; Cys-Gly; Lauroyl-KDO2-lipid IV(A); Phosphatidylglycerol; Tetradecanoic acid; Triphosphate; Superoxide; Nitrite; Propionyladenylate; H+; Diphosphate; HCO3-; 5'-Deoxyadenosine; gamma-L-Glutamyl-L-cysteine; 3-Deoxy-D-manno-octulosonyl-lipid IV(A); Glutathione; Phosphatidylcholine; CO; e-Biomass; D-Alanyl-D-alanine; Phosphatidylethanolamine; Phosphatidylserine; Dodecanoic acid; Phosphatidate; Octadecanoic acid; L-Cysteine; Nitrate; KDO2-lipid A; KDO2-lipid IVA; Hexadecanoic acid; Glycolate.

Subsystem: Drains pathway